Amino sugar and nucleotide sugar metabolism in Chlamydia trachomatis G/SotonG1
Subsystem of Path2Models BMID000000142274, a genome-scale metabolic model of Chlamydia trachomatis G/SotonG1. It holds 11 reactions and 16 genes.
The model assigns no subsystems; reactions are grouped by the KEGG pathway of their KEGG reaction, so a group may be only a fragment of its pathway. Arrows are two-way because the pipeline did not curate directions.

1. Phosphoenolpyruvate:UDP-N-acetyl-D-glucosamine 1-carboxyvinyl-transferase (MNXR55980_i), EC 2.5.1.7
   UDP-N-acetyl-alpha-D-glucosamine(2-) + phosphoenolpyruvate ⇌ UDP-N-acetyl-3-O-(1-carboxylatovinyl)-alpha-D-glucosamine + phosphate  (intracellular)
   Genes: SOTONG1_00481 or MetaCyc_GJU4_482_MONOMER

2. UDP-N-acetylmuramate:NADP+ oxidoreductase (MNXR56251_i), EC 1.1.1.158
   H(+) + NADH(2-) + UDP-N-acetyl-3-O-(1-carboxylatovinyl)-alpha-D-glucosamine ⇌ UDP-N-acetyl-alpha-D-muramate + NAD(+)  (intracellular)
   Genes: SOTONG1_00888

3. UDP-N-acetylmuramate:NADP+ oxidoreductase (MNXR55988_i), EC 1.1.1.158
   H(+) + UDP-N-acetyl-3-O-(1-carboxylatovinyl)-alpha-D-glucosamine + NADPH ⇌ NADP(+) + UDP-N-acetyl-alpha-D-muramate  (intracellular)
   Genes: SOTONG1_00888 or MetaCyc_GJU4_885_MONOMER

4. alpha-D-Glucose 6-phosphate ketol-isomerase (MNXR35757_i), EC 5.3.1.9
   beta-D-fructofuranose 6-phosphate(2-) ⇌ alpha-D-glucose 6-phosphate(2-)  (intracellular)
   Genes: SOTONG1_00397 or MetaCyc_GJU4_399_MONOMER

5. alpha-D-Glucose 1-phosphate 1,6-phosphomutase (MNXR34277_i), EC 5.4.2.10, 5.4.2.2, 5.4.2.5, 5.4.2.6, 5.4.2.8
   alpha-D-glucose 6-phosphate(2-) ⇌ alpha-D-glucose 1-phosphate(2-)  (intracellular)
   Genes: MetaCyc_GJU4_309_MONOMER

6. ATP:alpha-D-glucose-1-phosphate adenylyltransferase (MNXR33815_i), EC 2.7.7.27
   H(+) + ATP + alpha-D-glucose 1-phosphate(2-) ⇌ diphosphate(3-) + ADP-D-glucose  (intracellular)
   Genes: SOTONG1_00519 or MetaCyc_GJU4_519_MONOMER

7. UTP:N-acetyl-alpha-D-glucosamine-1-phosphate uridylyltransferase (MNXR5200_i), EC 2.7.7.23
   H(+) + diphosphate(3-) + UDP-N-acetyl-alpha-D-glucosamine(2-) ⇌ H(+) + UTP (3-) + N-acetyl-alpha-D-glucosamine 1-phosphate(2-)  (intracellular)
   Genes: SOTONG1_00761 or MetaCyc_GJU4_756_MONOMER

8. Acetyl-CoA:D-glucosamine-1-phosphate N-acetyltransferase (MNXR2417_i), EC 2.3.1.157
   H(+) + CoA + N-acetyl-alpha-D-glucosamine 1-phosphate(2-) ⇌ acetyl-CoA(4-) + alpha-D-glucosamine 1-phosphate(1-)  (intracellular)
   Genes: MetaCyc_GJU4_662_MONOMER

9. D-Glucosamine 1-phosphate 1,6-phosphomutase (MNXR4183_i), EC 5.4.2.10, 5.4.2.2
   alpha-D-glucosamine 1-phosphate(1-) ⇌ 2-ammonio-2-deoxy-D-glucopyranose 6-phosphate(1-)  (intracellular)
   Genes: SOTONG1_00871 or MetaCyc_GJU4_868_MONOMER

10. L-glutamine:D-fructose-6-phosphate isomerase (deaminating) (MNXR37162_i), EC 2.6.1.16
   L-glutamine zwitterion + beta-D-fructofuranose 6-phosphate(2-) ⇌ 2-ammonio-2-deoxy-D-glucopyranose 6-phosphate(1-) + L-glutamate  (intracellular)
   Genes: SOTONG1_00872 or MetaCyc_GJU4_869_MONOMER

11. D-glucosamine-6-phosphate aminohydrolase (ketol isomerizing) (MNXR37125_i), EC 3.5.99.6
   H2O + 2-ammonio-2-deoxy-D-glucopyranose 6-phosphate(1-) ⇌ NH4(+) + beta-D-fructofuranose 6-phosphate(2-)  (intracellular)
   Genes: SOTONG1_00872